iJL197 (jclachance/iJL208): Reactions with no subsystem
Organism: an organism or community that the file does not name
4 reactions and 5 genes.

reaction | equation | compartment | EC | gene rule | PMID
MAN1PT2: Mannose-1-phosphate guanylyltransferase (GDP) | GTP + H+ + D-Mannose 1-phosphate -> GDP-D-mannose + Phosphate | cytosol | 2.7.7.22 | Mfl278 | -
GALpts: D-galactose transport via PEP:Pyr PTS | D-galactose [extracellular space] + Phosphoenolpyruvate [cytosol] -> D-Galactose-6-phosphate [cytosol] + Pyruvate [cytosol] | several | - | Mfl214 and Mfl565 | -
PGALM: Phosphogalactomutase | D-Galactose-6-phosphate <-> Alpha-D-Galactose 1-phosphate | cytosol | - | Mfl120 | -
GALT: Galactose 1 phosphate uridylyltransferase | Alpha-D-Galactose 1-phosphate + H+ + UTP -> Diphosphate + UDPgalactose | cytosol | 2.7.7.10, 2.7.7.64 | Mfl245 | -